Calvin-Benson-Bassham cycle in an organism or community that the file does not name
Subsystem of filtered-Reactions.tbl (DriesClose/Validation-PaRMMoSaHN), a genome-scale metabolic model of an organism or community that the file does not name. It holds 23 reactions and 9 genes.

1. D-Fructose-1,6-bisphosphate 1-phosphohydrolase (rxn00549_c0), EC 3.1.3.11
   H2O + D-fructose-1,6-bisphosphate → Phosphate + D-fructose-6-phosphate  (cytosol)
   Genes: EABAIN_01480

2. D-Fructose 6-phosphate:D-glyceraldehyde-3-phosphate glycolaldehyde transferase (rxn00785_c0), EC 2.2.1.1
   D-fructose-6-phosphate + Glyceraldehyde3-phosphate ⇌ D-Xylulose5-phosphate + D-Erythrose4-phosphate  (cytosol)
   Genes: EABAIN_08755

3. D-Ribulose-5-phosphate 3-epimerase (rxn01116_c0), EC 5.1.3.1
   D-Ribulose5-phosphate ⇌ D-Xylulose5-phosphate  (cytosol)
   Genes: EABAIN_10800

4. Sedoheptulose-7-phosphate:D-glyceraldehyde-3-phosphate glycolaldehyde transferase (rxn01200_c0), EC 2.2.1.1
   Glyceraldehyde3-phosphate + Sedoheptulose7-phosphate ⇌ ribose-5-phosphate + D-Xylulose5-phosphate  (cytosol)
   Genes: EABAIN_08755

5. D-ribose-5-phosphate aldose-ketose-isomerase (rxn00777_c0), EC 5.3.1.6
   ribose-5-phosphate ⇌ D-Ribulose5-phosphate  (cytosol)
   Genes: EABAIN_12250

6. D-ribose-5-phosphate aldose-ketose-isomerase (rxn15114_c0), EC 5.3.1.6
   alpha-D-Ribose 5-phosphate ⇌ D-Ribulose5-phosphate  (cytosol)
   Genes: EABAIN_12250

7. sedoheptulose-7-phosphate:D-glyceraldehyde-3-phosphate glycolaldehydetransferase (rxn04443_c0), EC 2.2.1.1
   ribose-5-phosphate + Aminofructose 6-phosphate ⇌ Sedoheptulose7-phosphate + Iminoerythrose 4-phosphate  (cytosol)
   Genes: EABAIN_08755

8. D-Sedoheptulose-7-phosphate:thiamin diphosphate glycolaldehydetransferase (rxn04678_c0), EC 2.2.1.1
   TPP + Sedoheptulose7-phosphate ⇌ ribose-5-phosphate + 2-(1,2-Dihydroxyethyl)-TPP  (cytosol)
   Genes: EABAIN_08755

9. D-xylulose-5-phosphate:thiamin diphosphate glycolaldehydetransferase (rxn04676_c0), EC 2.2.1.1
   TPP + D-Xylulose5-phosphate ⇌ Glyceraldehyde3-phosphate + 2-(1,2-Dihydroxyethyl)-TPP  (cytosol)
   Genes: EABAIN_08755

10. D-glyceraldehyde-3-phosphate aldose-ketose-isomerase (rxn00747_c0), EC 5.3.1.1
   Glyceraldehyde3-phosphate ⇌ Glycerone-phosphate  (cytosol)
   Genes: EABAIN_06045

11. D-fructose-1,6-bisphosphate D-glyceraldehyde-3-phosphate-lyase (glycerone-phosphate-forming) (rxn00786_c0), EC 4.1.2.13, 4.1.2.7
   D-fructose-1,6-bisphosphate ⇌ Glycerone-phosphate + Glyceraldehyde3-phosphate  (cytosol)
   Genes: EABAIN_10665

12. Sedoheptulose 1,7-bisphosphate D-glyceraldehyde-3-phosphate-lyase (rxn01334_c0), EC 4.1.2.13, 4.1.2.7
   Sedoheptulose 1,7-bisphosphate ⇌ Glycerone-phosphate + D-Erythrose4-phosphate  (cytosol)
   Genes: EABAIN_10665

13. D-Fructose 1-phosphate D-glyceraldehyde-3-phosphate-lyase (rxn01870_c0), EC 4.1.2.13, 4.1.2.7
   D-fructose-1-phosphate ⇌ Glycerone-phosphate + D-Glyceraldehyde  (cytosol)
   Genes: EABAIN_10665

14. beta-D-fructose-1,6-bisphosphate D-glyceraldehyde-3-phosphate-lyase (glycerone-phosphate-forming) (rxn15116_c0), EC 4.1.2.13, 4.1.2.7
   1,6-di-O-phosphonato-beta-D-fructofuranose ⇌ Glycerone-phosphate + Glyceraldehyde3-phosphate  (cytosol)
   Genes: EABAIN_10665

15. Sedoheptulose-7-phosphate:D-glyceraldehyde-3-phosphate glycolaldehyde transferase (rxn15228_c0), EC 2.2.1.1
   Glyceraldehyde3-phosphate + Sedoheptulose7-phosphate ⇌ D-Xylulose5-phosphate + alpha-D-Ribose 5-phosphate  (cytosol)
   Genes: EABAIN_08755

16. beta-D-Fructose 6-phosphate:D-glyceraldehyde-3-phosphate glycolaldehyde transferase (rxn15271_c0), EC 2.2.1.1
   Glyceraldehyde3-phosphate + 6-O-phosphonato-beta-D-fructofuranose ⇌ D-Xylulose5-phosphate + D-Erythrose4-phosphate  (cytosol)
   Genes: EABAIN_08755

17. sedoheptulose-7-phosphate:D-glyceraldehyde-3-phosphate glycolaldehydetransferase (rxn15630_c0), EC 2.2.1.1
   Aminofructose 6-phosphate + alpha-D-Ribose 5-phosphate ⇌ Sedoheptulose7-phosphate + Iminoerythrose 4-phosphate  (cytosol)
   Genes: EABAIN_08755

18. D-Sedoheptulose-7-phosphate:thiamin diphosphate glycolaldehydetransferase (rxn15640_c0), EC 2.2.1.1
   TPP + Sedoheptulose7-phosphate ⇌ 2-(1,2-Dihydroxyethyl)-TPP + alpha-D-Ribose 5-phosphate  (cytosol)
   Genes: EABAIN_08755

19. ATP:3-phospho-D-glycerate 1-phosphotransferase (rxn01100_c0), EC 2.7.2.3
   ATP + 3-Phosphoglycerate ⇌ ADP + 1,3-Bisphospho-D-glycerate  (cytosol)
   Genes: EABAIN_01415

20. D-Glyceraldehyde-3-phosphate:NADP+ oxidoreductase(phosphorylating) (rxn00782_c0), EC 1.2.1.13
   H+ + NADPH + 1,3-Bisphospho-D-glycerate → Phosphate + NADP + Glyceraldehyde3-phosphate  (cytosol)
   Genes: EABAIN_02735 or EABAIN_12315

21. beta-D-Fructose 1,6-bisphosphate 1-phosphohydrolase (rxn15494_c0), EC 3.1.3.11
   H2O + 1,6-di-O-phosphonato-beta-D-fructofuranose → Phosphate + 6-O-phosphonato-beta-D-fructofuranose  (cytosol)
   Genes: EABAIN_01480

22. Fructose-bisphosphatase (rxn33589_c0), EC 3.1.3.11
   H2O + 1,6-di-O-phosphonato-beta-D-fructofuranose → Phosphate + D-fructose-6-phosphate  (cytosol)
   Genes: EABAIN_01480

23. Ribulose Phosphate 3 Epimerase (rxn33862_c0), EC 5.1.3.1
   L-ribulose-5-phosphate ⇌ L-Xylulose 5-phosphate  (cytosol)
   Genes: EABAIN_10800